1380767.3 (emmamglass/PATHGENN): Pentose and glucuronate interconversions
Organism: Campylobacter jejuni subsp. jejuni 00-2426
3 reactions and 4 genes.
The model file names no subsystems; reactions are grouped by the subsystem or pathway that their identifiers have in BiGG, VMH, KEGG or MetaCyc, so a group may be only a fragment of its pathway.
Gene identifiers with a prefix, such as pls:VT03_03445, appear to be sequence matches in KEGG and can belong to other species.

reaction | equation | compartment | EC | gene rule | PMID
rxn01306_c: 2-Dehydro-3-Deoxy-D-Pentonate Glycolaldehyde-Lyase (Pyruvate-Forming) | 2-Dehydro-3-deoxy-D-xylonate <=> Glycolaldehyde + Pyruvate | cytosol | 4.1.2.28 | pls:VT03_03445 | -
rxn38117_c: GALU | UTP + Glucose-1-phosphate <=> PPi + UDP-glucose | cytosol | 2.7.7.9 | cje:Cj1536c | -
rxn01122_c: D-Altronate Hydro-Lyase (2-Dehydro-3-Deoxy-D-Gluconate-Forming) | D-Altronate => 2-keto-3-deoxygluconate + H2O | cytosol | 4.2.1.7 | cjs:CJS3_0475 or cjej:N564_00469 | -